De Novo Triacylglycerol Biosynthesis TG(i-20:0/10:0/13:0) (PW149153)

Organism: Mus musculus
Category: Metabolic
Propagated by homology from PW040743

Summary
A triglyceride (TG, triacylglycerol, TAG, or triacylglyceride) is an ester derived from glycerol and three fatty acids. Triglycerides are the main constituents of body fat in humans and other animals, as well as vegetable fat. They are also present in the blood to enable the bidirectional transference of adipose fat and blood glucose from the liver, and are a major component of human skin oils. (Wikipedia) De novo biosynthesis of triglycerides is also known as the phosphatidic acid pathway, and it is mainly associated with the liver and adipose tissue. All membrane-localized enzymes are coloured dark green in the image. First, dihydroxyacetone phosphate (or glycerone phosphate) from glycolysis is used by the cytosolic enzyme glycerol-3-phosphate dehydrogenase [NAD(+)] to synthesize sn-glycerol 3-phosphate. Second, the mitochondrial outer membrane enzyme glycerol-3-phosphate acyltransferase esterifies an acyl-group to the sn-1 position of sn-glycerol 3-phosphate to form 1-acyl-sn-glycerol 3-phosphate (lysophosphatidic acid or LPA). The next three steps are localized to the endoplasmic reticulum membrane. The enzyme 1-acyl-sn-glycerol-3-phosphate acyltransferase converts LPA into phosphatidic acid (1,2-diacyl-sn-glycerol 3-phosphate) by esterifying an acyl-group to the sn-2 position of the glycerol backbone. Next, magnesium-dependent phosphatidate phosphatase catalyzes the conversion of phosphatidic acid into diacylglycerol. Last, the enzyme diacylglycerol O-acyltransferase synthesizes triacylglycerol from diacylglycerol and a fatty acyl-CoA.

Proteins
Glycerol-3-phosphate dehydrogenase [NAD(+)], cytoplasmic (Gpd1, P13707)

Metabolites
Coenzyme A; Decanoyl-CoA; DG(i-20:0/10:0/0:0); Dihydroxyacetone phosphate; Glycerol 3-phosphate; Hydrogen Ion; Isoeicosanoyl-CoA; LysoPA(i-20:0/0:0); NAD; NADH; PA(i-20:0/10:0); Phosphate; TG(i-20:0/10:0/13:0); Tridecanoyl-CoA; Water

Reactions among these elements
1. Dihydroxyacetone phosphate + NADH => Glycerol 3-phosphate + NAD; enzyme: Glycerol-3-phosphate dehydrogenase [NAD(+)], cytoplasmic (Gpd1)
2. Isoeicosanoyl-CoA + Glycerol 3-phosphate => Coenzyme A + LysoPA(i-20:0/0:0); enzyme: Glycerol-3-phosphate acyltransferase (Gpam)
3. LysoPA(i-20:0/0:0) + Decanoyl-CoA => Coenzyme A + PA(i-20:0/10:0); enzyme: 1-Acyl-sn-glycerol-3-phosphate acyltransferase
4. PA(i-20:0/10:0) + Water => DG(i-20:0/10:0/0:0) + Phosphate; enzyme: Phosphatidate phosphatase
5. DG(i-20:0/10:0/0:0) + Tridecanoyl-CoA => TG(i-20:0/10:0/13:0) + Coenzyme A; enzyme: Diacylglycerol O-acyltransferase